Lipopolysaccharide Biosynthesis / Recycling in Rhizobium leguminosarum bv. trifolii WSM1689
Subsystem of KBase model GCF_000517605.1, a genome-scale metabolic model of Rhizobium leguminosarum bv. trifolii WSM1689. It holds 10 reactions.
The model file names no subsystems; reactions are grouped by the subsystem or pathway that their identifiers have in BiGG, VMH, KEGG or MetaCyc, so a group may be only a fragment of its pathway.

reaction | equation | compartment | EC | gene rule | PMID
rxn08708_c0: LPS heptose kinase I (LPS core synthesis) | ATP + heptosyl-heptosyl-kdo2-lipidA => ADP + 4 H+ + phospho-heptosyl-heptosyl-kdo2-lipidA | cytosol | - | - | -
rxn08712_c0: heptosyltransferase III (LPS core synthesis) | ADP-L-glycero-D-manno-heptose + phospho-heptosyl-heptosyl-kdo2-lipidA => ADP + heptosyl-phospho-heptosyl-heptosyl-kdo2-lipidA | cytosol | - | - | -
rxn08709_c0: LPS heptose kinase II (LPS core synthesis) | ATP + heptosyl-phospho-heptosyl-heptosyl-kdo2-lipidA => ADP + H+ + phospho-heptosyl-phospho-heptosyl-heptosyl-kdo2-lipidA | cytosol | - | - | -
rxn08954_c0: 3-deoxy-D-manno-octulosonic acid transferase III (LPS core biosynthesis) | CMP-KDO + phospho-heptosyl-phospho-heptosyl-heptosyl-kdo2-lipidA => CMP + H+ + kdo-phospho-heptosyl-phospho-heptosyl-heptosyl-kdo2-lipidA | cytosol | - | - | -
rxn09225_c0: rhamnosyltransferase I (LPS core biosynthesis) | 4 H+ + dTDP-rhamnose + kdo-phospho-heptosyl-phospho-heptosyl-heptosyl-kdo2-lipidA => dTDP + inner core oligosaccharide lipid A | cytosol | - | - | -
rxn08618_c0: glucosyltransferase I (LPS core synthesis) | UDP-glucose + inner core oligosaccharide lipid A => UDP + 4 H+ + glucosyl-inner core oligosaccharide lipid A | cytosol | - | - | -
rxn08583_c0: galactosyltransferase I (LPS core synthesis) | UDP-glucose + glucosyl-inner core oligosaccharide lipid A => UDP + galactosyl-glucosyl-inner core oligosaccharide lipid A | cytosol | - | - | -
rxn08619_c0: glucosyltransferase II (LPS core synthesis) | UDP-glucose + galactosyl-glucosyl-inner core oligosaccharide lipid A => UDP + glucosyl-galactosyl-glucosyl-inner core oligosaccharide lipid A | cytosol | - | - | -
rxn08620_c0: glucosyltransferase III (LPS core synthesis) | UDP-glucose + glucosyl-galactosyl-glucosyl-inner core oligosaccharide lipid A => UDP + glucosyl-glucosyl-galactosyl-glucosyl-inner core oligosaccharide lipid A | cytosol | - | - | -
rxn08713_c0: heptosyltransferase IV (LPS core synthesis) | ADP-L-glycero-D-manno-heptose + glucosyl-glucosyl-galactosyl-glucosyl-inner core oligosaccharide lipid A => ADP + core oligosaccharide lipid A | cytosol | - | - | -